One subsystem of bin_169 (David-Lee86/min-com-choc), a genome-scale metabolic model of an organism or community that the file does not name: 4 reactions and 3 genes.

1. 5'-deoxyadenosine nuclosidase
   5'-deoxyadenosine + H2O -> 5-deoxy-D-ribose + adenine  (cytosol)
   Genes: bin_169_contig46_48165_48863_+

2. RXN-21317
   ATP + 5-deoxy-D-ribose -> ADP + 5-deoxy-α-D-ribose 1-phosphate + H+  (cytosol)
   Genes: bin_169_contig27_9304_10554_+

3. RXN-21315
   5-deoxy-α-D-ribose 1-phosphate <-> 5-deoxy-D-ribulose 1-phosphate  (cytosol)
   Genes: bin_169_contig27_8230_9249_-

4. RXN-21316
   5-deoxy-D-ribulose 1-phosphate <-> glycerone phosphate + acetaldehyde  (cytosol)

Genes: bin_169_contig46_48165_48863_+, bin_169_contig27_9304_10554_+, bin_169_contig27_8230_9249_-

Subsystem: 5'-deoxyadenosine degradation II